Alanine, aspartate and glutamate metabolism in Streptomyces coelicolor A3(2)
Subsystem of Sco-GEM (hongzhonglu/AlphaGEM), a genome-scale metabolic model of Streptomyces coelicolor A3(2). It holds 4 reactions and 4 genes.
The model file names no subsystems; reactions are grouped by the subsystem or pathway that their identifiers have in BiGG, VMH, KEGG or MetaCyc, so a group may be only a fragment of its pathway.

reaction | equation | compartment | EC | gene rule | PMID
rhea_32960_c: 2-oxoglutaramate amidase;2-ketoglutaramate amidase;2-oxoglutaramate omega-amidase | 2-oxoglutaramate + H2O => Ammonium + 2-Oxoglutarate | cytoplasm | 3.5.1.111 | SCO3807 | -
rhea_11612_c: glutamate dehydrogenase (NADP, irreversible) | 2-Oxoglutarate + H+ + Nicotinamide adenine dinucleotide phosphate - reduced + Ammonium <=> L-Glutamate + H2O + Nicotinamide adenine dinucleotide phosphate | cytoplasm | 1.4.1.4 | gdhA [SCO4683] | -
rhea_24245_c: alanine:glyoxylate aminotransferase;alanine--glyoxylate aminotransferase;serine--pyruvate aminotransferase | L-Alanine + Glyoxylate <=> Pyruvate + Glycine | cytoplasm | 2.6.1.44 | SCO6412 | -
rhea_32260_c: gamma aminobutyrate transaminase;gamma-aminobutyrate transaminase (pyruvate dependent) | Pyruvate + 4-Aminobutanoate <=> L-Alanine + Succinic semialdehyde | cytoplasm | 2.6.1.96 | SCO5655 | -